Path2Models BMID000000141655: Novobiocin biosynthesis
Organism: Desulforudis audaxviator (strain MP104C)
2 reactions and 4 genes.
The model assigns no subsystems; reactions are grouped by the KEGG pathway of their KEGG reaction, so a group may be only a fragment of its pathway. Arrows are two-way because the pipeline did not curate directions.

1. L-tyrosine:2-oxoglutarate aminotransferase (MNXR32524_i), EC 2.6.1.1, 2.6.1.5, 2.6.1.57, 2.6.1.9
   2-oxoglutarate + L-tyrosine zwitterion <=> 3-(4-hydroxyphenyl)pyruvate + L-glutamate  (intracellular)
   Genes: Daud_1602 or Daud_1184 or Daud_1626

2. Prephenate:NAD+ oxidoreductase(decarboxylating) (MNXR4402_i), EC 1.3.1.12, 1.3.1.43, 1.3.1.52
   prephenate + NAD(+) <=> NADH(2-) + CO(2) + 3-(4-hydroxyphenyl)pyruvate  (intracellular)
   Genes: Daud_1182